One subsystem of C_acetobutylicum (DriesClose/Validation-PaRMMoSaHN), a genome-scale metabolic model of an organism or community that the file does not name: 20 reactions and 2 genes.

1. UDPglucuronate beta-D-glucuronosyltransferase(acceptor-unspecific), EC 2.4.1.17
   Estrone + UDPglucuronate <-> UDP + Estrone glucuronide  (cytosol)
   Genes: BCPNCO_13920 or BCPNCO_19340

2. UDPglucuronate beta-D-glucuronosyltransferase(acceptor-unspecific), EC 2.4.1.17
   2 H+ + 2 UDPglucuronate + Bilirubin -> 2 UDP + Bilirubin-bisglucuronoside  (cytosol)
   Genes: BCPNCO_13920 or BCPNCO_19340

3. UDPglucuronate beta-D-glucuronosyltransferase(acceptor-unspecific), EC 2.4.1.17
   UDPglucuronate + Androsterone <-> UDP + Androsterone glucuronide  (cytosol)
   Genes: BCPNCO_13920 or BCPNCO_19340

4. 17beta-hydroxysteroid UDP-glucuronosyltransferase, EC 2.4.1.17
   Testosterone + UDPglucuronate <-> UDP + Testosterone glucuronide  (cytosol)
   Genes: BCPNCO_13920 or BCPNCO_19340

5. rxn02078, EC 2.4.1.17
   H+ + Tretin M + UDPglucuronate -> UDP + Retinoyl glucuronide  (cytosol)
   Genes: BCPNCO_13920 or BCPNCO_19340

6. UDPglucuronate beta-D-glucuronosyltransferase(acceptor-unspecific), EC 2.4.1.17
   Estradiol + UDPglucuronate <-> UDP + Estradiol-17beta 3-glucuronide  (cytosol)
   Genes: BCPNCO_13920 or BCPNCO_19340

7. UDPglucuronate beta-D-glucuronosyltransferase(acceptor-unspecific), EC 2.4.1.17
   UDPglucuronate + Etiocholan-3alpha-ol-17-one <-> UDP + Etiocholan-3alpha-ol-17-one 3-glucuronide  (cytosol)
   Genes: BCPNCO_13920 or BCPNCO_19340

8. UDPglucuronate beta-D-glucuronosyltransferase(acceptor-unspecific), EC 2.4.1.17
   UDPglucuronate + 2-Methoxyestrone <-> UDP + 2-Methoxyestrone 3-glucuronide  (cytosol)
   Genes: BCPNCO_13920 or BCPNCO_19340

9. UDPglucuronate beta-D-glucuronosyltransferase(acceptor-unspecific), EC 2.4.1.17
   UDPglucuronate + 2-Methoxyestradiol-17beta <-> UDP + 2-Methoxy-estradiol-17beta 3-glucuronide  (cytosol)
   Genes: BCPNCO_13920 or BCPNCO_19340

10. UDPglucuronate beta-D-glucuronosyltransferase(acceptor-unspecific), EC 2.4.1.17
   UDPglucuronate + Estriol <-> UDP + 16-Glucuronide-estriol  (cytosol)
   Genes: BCPNCO_13920 or BCPNCO_19340

11. UDP-glucuronate beta-D-glucuronosyltransferase, EC 2.4.1.17
   UDPglucuronate + Trichloroethanol <-> UDP + Urochloralic acid  (cytosol)
   Genes: BCPNCO_13920 or BCPNCO_19340

12. rxn11787, EC 2.4.1.17
   UDPglucuronate + SN-38 <-> UDP + SN-38G  (cytosol)
   Genes: BCPNCO_13920 or BCPNCO_19340

13. rxn11789, EC 2.4.1.17
   UDPglucuronate + Codeine <-> UDP + Codeine-6-glucuronide  (cytosol)
   Genes: BCPNCO_13920 or BCPNCO_19340

14. rxn11790, EC 2.4.1.17
   UDPglucuronate + Morphine <-> UDP + Morphine-3-glucuronide  (cytosol)
   Genes: BCPNCO_13920 or BCPNCO_19340

15. rxn11791, EC 2.4.1.17
   UDPglucuronate + Morphine <-> UDP + Morphine-6-glucuronide  (cytosol)
   Genes: BCPNCO_13920 or BCPNCO_19340

16. UDPglucuronate beta-D-glucuronosyltransferase (acceptor-unspecific), EC 2.4.1.17
   UDPglucuronate + ROH <-> UDP + Glucuronide  (cytosol)
   Genes: BCPNCO_13920 or BCPNCO_19340

17. UDP-glucuronate glucuronohydrolase, EC 2.4.1.17
   H2O + UDPglucuronate -> UDP + Glucuronate  (cytosol)
   Genes: BCPNCO_13920 or BCPNCO_19340

18. UDP-glucuronate glucuronohydrolase, EC 2.4.1.17
   H2O + UDPglucuronate -> UDP + beta-D-Glucuronic acid  (cytosol)
   Genes: BCPNCO_13920 or BCPNCO_19340

19. R09426, EC 2.4.1.17
   UDPglucuronate + 4-(Methylnitrosamino)-1-(3-pyridyl)-1-butanol <-> UDP + 4-(Methylnitrosamino)-1-(3-pyridyl)-1-butanol glucuronide  (cytosol)
   Genes: BCPNCO_13920 or BCPNCO_19340

20. R09427, EC 2.4.1.17
   H+ + UDPglucuronate + 4-(Methylnitrosamino)-1-(3-pyridyl)-1-butanol <-> UDP + NNAL-N-glucuronide  (cytosol)
   Genes: BCPNCO_13920 or BCPNCO_19340

Subsystem: heme degradation I